De Novo Triacylglycerol Biosynthesis TG(10:0/20:0/16:0) (SMP0026651, PW027526)

Organism: Homo sapiens
Category: Metabolite Pathway / Metabolic

Description
A triglyceride (TG, triacylglycerol, TAG, or triacylglyceride) is an ester derived from glycerol and three fatty acids. Triglycerides are the main constituents of body fat in humans and other animals, as well as vegetable fat. They are also present in the blood to enable the bidirectional transference of adipose fat and blood glucose from the liver, and are a major component of human skin oils. (Wikipedia) De novo biosynthesis of triglycerides is also known as the phosphatidic acid pathway, and it is mainly associated with the liver and adipose tissue. All membrane-localized enzymes are coloured dark green in the image. First, dihydroxyacetone phosphate (or glycerone phosphate) from glycolysis is used by the cytosolic enzyme glycerol-3-phosphate dehydrogenase [NAD(+)] to synthesize sn-glycerol 3-phosphate. Second, the mitochondrial outer membrane enzyme glycerol-3-phosphate acyltransferase esterifies an acyl-group to the sn-1 position of sn-glycerol 3-phosphate to form 1-acyl-sn-glycerol 3-phosphate (lysophosphatidic acid or LPA). The next three steps are localized to the endoplasmic reticulum membrane. The enzyme 1-acyl-sn-glycerol-3-phosphate acyltransferase converts LPA into phosphatidic acid (1,2-diacyl-sn-glycerol 3-phosphate) by esterifying an acyl-group to the sn-2 position of the glycerol backbone. Next, magnesium-dependent phosphatidate phosphatase catalyzes the conversion of phosphatidic acid into diacylglycerol. Last, the enzyme diacylglycerol O-acyltransferase synthesizes triacylglycerol from diacylglycerol and a fatty acyl-CoA.

Proteins
Glycerol-3-phosphate acyltransferase 1, mitochondrial (GPAM, Q9HCL2); Glycerol-3-phosphate dehydrogenase [NAD(+)], cytoplasmic (GPD1, P21695); 1-acyl-sn-glycerol-3-phosphate acyltransferase alpha (AGPAT1, Q99943); Diacylglycerol O-acyltransferase 1 (DGAT1, O75907); Phosphatidate phosphatase LPIN1 (LPIN1, Q14693)

Metabolites
Coenzyme A; DG(10:0/20:0/0:0); Decanoyl-CoA; Dihydroxyacetone phosphate; Eicosanoyl-CoA; Glycerol 3-phosphate; Hydrogen Ion; LPA(10:0/0:0); NAD; NADH; PA(10:0/20:0); Palmityl-CoA; Phosphate; TG(10:0/20:0/16:0); Water

Reactions
1. NADH + Dihydroxyacetone phosphate + Hydrogen Ion => NAD + Glycerol 3-phosphate; catalysed by Glycerol-3-phosphate dehydrogenase [NAD(+)], cytoplasmic (GPD1)
2. Decanoyl-CoA + Glycerol 3-phosphate => Coenzyme A + LPA(10:0/0:0); catalysed by Glycerol-3-phosphate acyltransferase 1, mitochondrial (GPAM)
3. Eicosanoyl-CoA + LPA(10:0/0:0) => Coenzyme A + PA(10:0/20:0); catalysed by 1-acyl-sn-glycerol-3-phosphate acyltransferase alpha (AGPAT1)
4. Water + PA(10:0/20:0) => DG(10:0/20:0/0:0) + Phosphate; catalysed by Phosphatidate phosphatase LPIN1 (LPIN1)
5. DG(10:0/20:0/0:0) + Palmityl-CoA => Coenzyme A + TG(10:0/20:0/16:0); catalysed by Diacylglycerol O-acyltransferase 1 (DGAT1)

Linked pathways
Glycolysis via Dihydroxyacetone phosphate

References
PMID 18238778, PMID 21873652, PMID 16214399, PMID 8944226, PMID 24549054, PMID 7772607, PMID 14702039, PMID 17974005